2a-srb (ModelSEED/ProjectNotebooks): Reactions with no subsystem
Organism: an organism or community that the file does not name
86 reactions and 9 genes.

reaction | equation | compartment | EC | gene rule | PMID
rxn00558_c1: D-glucose-6-phosphate aldose-ketose-isomerase_c1 | D-glucose-6-phosphate -> D-fructose-6-phosphate | cytosol_1 | 5.3.1.9 | - | -
rxn13141_c1: Glucosamine-6-phosphate deaminase_c1 | NH3 + D-fructose-6-phosphate -> H2O + D-Glucosamine1-phosphate | cytosol_1 | - | - | -
rxn13783_c1: DNA replication_c1 | -> DNA replication | cytosol_1 | - | Ga0401164_239_8252_8992_gene and Ga0401164_239_7029_8261_gene | -
bio2 | DNA replication + 40.1102 ATP + 35.5403 H2O + 0.00280616 Fe2+ + 0.00280616 Mg + 0.219088 L-Glutamine + 0.219088 L-Glutamate + 0.00280616 fe3 + 0.00280616 GSH + 0.00280616 NAD + 0.00280616 NADP + 0.00280616 K+ + 0.0250106 Bactoprenyl diphosphate + 0.0311453 phosphatidylethanolamine dioctadecanoyl + 0.246697 L-Arginine + 0.00280616 Cu2+ + 0.0173127 dATP + 0.00280616 CoA + 0.50987 Glycine + 0.00280616 ACP + 0.00280616 Calomide + 0.00280616 S-Adenosyl-L-methionine + 0.0841036 CTP + 0.184355 L-Proline + 0.00280616 Cl- + 0.00280616 Siroheme + 0.00280616 Ca2+ + 0.179456 L-Serine + 0.0472019 L-Tryptophan + 0.127801 L-Methionine + 0.00280616 TPP + 0.00280616 Mn2+ + 0.01473 dGTP + 0.154519 L-Phenylalanine + 0.135407 GTP + 0.00280616 Ubiquinone-8 + 0.00280616 5-Methyltetrahydrofolate + 0.00280616 Spermidine + 0.01473 dCTP + 0.0311453 Stearoylcardiolipin (B. subtilis) + 0.200831 L-Asparagine + 0.427934 L-Alanine + 0.00280616 Riboflavin + 0.375389 L-Leucine + 0.00280616 FMN + 0.00280616 2-Demethylmenaquinone 8 + 0.00280616 Putrescine + 0.00280616 10-Formyltetrahydrofolate + Protein biosynthesis + 0.00280616 Menaquinone 8 + 0.211073 L-Threonine + 0.0173127 TTP + 0.285438 L-Lysine + 0.0311453 Phosphatidylglycerol dioctadecanoyl + 0.00280616 Heme + 0.0792636 L-Histidine + 0.0250106 core oligosaccharide lipid A + 0.352233 L-Valine + 0.200831 L-Aspartate + 0.00280616 Co2+ + 0.00280616 Pyridoxal phosphate + 0.0908319 UTP + 0.241799 L-Isoleucine + 0.0250106 Peptidoglycan polymer (n subunits) + 0.00280616 UDP-N-acetylglucosamine + 0.00280616 Zn2+ + 0.120677 L-Tyrosine + 0.00280616 BIOT + 0.0761465 L-Cysteine + 0.00280616 FAD + 0.00280616 Tetrahydrofolate + RNA transcription + 0.00280616 Sulfate -> 40 ADP + 39.9972 Phosphate + 40 H+ + 0.484603 PPi + 0.00280616 apo-ACP + Biomass + 0.00280616 Dimethylbenzimidazole + 0.0250106 Peptidoglycan polymer (n-1 subunits) + 0.00280616 Cobinamide | cytosol_1 | - | - | -
rxn10199_c1: Peptidoglycan subunit synthesis_c1 | Peptidoglycan polymer (n-1 subunits) + Undecaprenyl-diphospho-N-acetylmuramoyl--N-acetylglucosamine-L-ala-D-glu-meso-2-6-diaminopimeloyl-D-ala-D-ala -> Bactoprenyl diphosphate + Peptidoglycan polymer (n subunits) | cytosol_1 | - | - | -
rxn04132_c1: rxn04132 | H2O + 5-Hydroxyisourate -> H+ + CO2 + (R)-Allantoin | cytosol_1 | - | - | -
rxn11544_c1: Hydrogenobyrinate<=>Hydrogenobyrinate a,c diamide_c1 | 2 ATP + H2O + 2 L-Glutamine + Hydrogenobyrinate -> 2 ADP + H+ + PPi + 2 L-Glutamate + Hydrogenobyrinate diamide | cytosol_1 | - | Ga0401164_101_4546_5841_gene or Ga0401164_195_1233_2174_gene | -
rxn04133_c1: rxn04133 | H2O + 5-Hydroxyisourate -> H+ + CO2 + Allantoin | cytosol_1 | - | - | -
rxn23589_c1: RXN-13329 | NH3 + Glyoxalate -> H2O + Iminoglycine | cytosol_1 | - | - | -
rxn08502_c1: enterobactin Fe(III) binding (spontaneous) | fe3 + Enterobactin -> Fe-enterochlin | extracellular_0 | - | - | -
rxn08708_c1: LPS heptose kinase I (LPS core synthesis)_c1 | ATP + heptosyl-heptosyl-kdo2-lipidA -> ADP + 4 H+ + phospho-heptosyl-heptosyl-kdo2-lipidA | cytosol_1 | - | - | -
rxn08712_c1: heptosyltransferase III (LPS core synthesis)_c1 | ADP-L-glycero-D-manno-heptose + phospho-heptosyl-heptosyl-kdo2-lipidA -> ADP + heptosyl-phospho-heptosyl-heptosyl-kdo2-lipidA | cytosol_1 | - | - | -
rxn08709_c1: LPS heptose kinase II (LPS core synthesis)_c1 | ATP + heptosyl-phospho-heptosyl-heptosyl-kdo2-lipidA -> ADP + H+ + phospho-heptosyl-phospho-heptosyl-heptosyl-kdo2-lipidA | cytosol_1 | - | - | -
rxn08954_c1: 3-deoxy-D-manno-octulosonic acid transferase III (LPS core biosynthesis)_c1 | CMP-KDO + phospho-heptosyl-phospho-heptosyl-heptosyl-kdo2-lipidA -> H+ + CMP + kdo-phospho-heptosyl-phospho-heptosyl-heptosyl-kdo2-lipidA | cytosol_1 | - | - | -
rxn09225_c1: rhamnosyltransferase I (LPS core biosynthesis)_c1 | 4 H+ + kdo-phospho-heptosyl-phospho-heptosyl-heptosyl-kdo2-lipidA + dTDP-rhamnose -> inner core oligosaccharide lipid A + dTDP | cytosol_1 | - | - | -
rxn08618_c1: glucosyltransferase I (LPS core synthesis)_c1 | UDP-glucose + inner core oligosaccharide lipid A -> 4 H+ + UDP + glucosyl-inner core oligosaccharide lipid A | cytosol_1 | - | - | -
rxn08583_c1: galactosyltransferase I (LPS core synthesis)_c1 | UDP-glucose + glucosyl-inner core oligosaccharide lipid A -> UDP + galactosyl-glucosyl-inner core oligosaccharide lipid A | cytosol_1 | - | - | -
rxn08619_c1: glucosyltransferase II (LPS core synthesis)_c1 | UDP-glucose + galactosyl-glucosyl-inner core oligosaccharide lipid A -> UDP + glucosyl-galactosyl-glucosyl-inner core oligosaccharide lipid A | cytosol_1 | - | - | -
rxn08620_c1: glucosyltransferase III (LPS core synthesis)_c1 | UDP-glucose + glucosyl-galactosyl-glucosyl-inner core oligosaccharide lipid A -> UDP + glucosyl-glucosyl-galactosyl-glucosyl-inner core oligosaccharide lipid A | cytosol_1 | - | - | -
rxn08713_c1: heptosyltransferase IV (LPS core synthesis)_c1 | ADP-L-glycero-D-manno-heptose + glucosyl-glucosyl-galactosyl-glucosyl-inner core oligosaccharide lipid A -> ADP + core oligosaccharide lipid A | cytosol_1 | - | - | -
rxn04675_c1: menaquinone biosynthesis protein-related_c1 | H+ + 2-Oxoglutarate + Isochorismate -> CO2 + Pyruvate + SHCHC | cytosol_1 | 2.5.1.64, 4.1.1.71, 4.1.3.- | - | -
rxn05938_c1: pyruvate ferredoxin oxidoreductase_c1 | CoA + Oxidizedferredoxin + Pyruvate -> H+ + CO2 + Reducedferredoxin + Acetyl-CoA | cytosol_1 | 1.2.7.1 | - | -
rxn01151_c1: 3-deoxy-D-manno-octulosonate D-arabinose-lyase (pyruvate-forming)_c1 | Pyruvate + D-Arabinose -> KDO | cytosol_1 | 4.1.2.23 | - | -
rxn02898_c1: O-Succinylbenzoyl-CoA 1,4-dihydroxy-2-naphthoate-lyase_c1 | Succinylbenzoyl-CoA -> CoA + 1-4-Dihydroxy-2-naphthoate | cytosol_1 | 4.1.3.36 | - | -
rxn08014_c1: myristate-[acyl-carrier-protein] ligase_c1 | ATP + ACP + Myristic acid -> H+ + PPi + AMP + Myristoyl-ACP | cytosol_1 | 6.2.1.20 | - | -
rxn08020_c1: laurate-[acyl-carrier-protein] ligase_c1 | ATP + ACP + ddca -> H+ + PPi + AMP + Dodecanoyl-ACP | cytosol_1 | 6.2.1.20 | - | -
rxn12225_c1: 2-octaprenylphenol hydroxylase_c1 | O2 + 2 2-Octaprenylphenol -> 2 2-Octaprenyl-6-hydroxyphenol | cytosol_1 | - | - | -
rxn10059_c1: NAD kinase (dCTP)_c1 | H+ + NADP + dCDP -> NAD + dCTP | cytosol_1 | 2.7.1.23 | - | -
rxn12008_c1: rxn12008 | Isopentenyldiphosphate + all-trans-Heptaprenyl diphosphate -> H+ + PPi + Farnesylfarnesylgeraniol | cytosol_1 | 2.5.1.- | - | -
rxn09341_c1: UDP-N-acetyl-D-glucosamine pyrophosphohydrolase (periplasm) | 2 H+ + UMP + N-Acetyl-D-glucosamine1-phosphate -> H2O + UDP-N-acetylglucosamine | cytosol_1 | 3.6.1.45 | - | -
rxn08299_c1: diacylglycerol kinase (n-C18:0)_c1 | ATP + 1,2-Diacyl-sn-glycerol dioctadecanoyl -> ADP + 1,2-dioctadecanoyl-sn-glycerol 3-phosphate | cytosol_1 | 2.7.1.107 | - | -
rxn08224_c1: cardiolipin hydrolase (periplasm, n-C18:0) | Phosphatidylglycerol dioctadecanoyl + 1,2-dioctadecanoyl-sn-glycerol 3-phosphate -> H2O + cardiolipin tetraoctadecanoyl | cytosol_1 | - | - | -
rxn08231_c1: cardiolipin synthase (periplasmic, n-C18:0) | Glycerol + cardiolipin tetraoctadecanoyl -> 2 Phosphatidylglycerol dioctadecanoyl | cytosol_1 | - | - | -
rxn10336_c1: stearoyl-cardiolipin synthase_c1 | 2 Phosphatidylglycerol dioctadecanoyl -> Stearoylcardiolipin (B. subtilis) + Glycerol | cytosol_1 | - | - | -
rxn08204_c1: CDP-Diacylglycerol pyrophostatase (n-C18:0)_c1 | H+ + CMP + 1,2-dioctadecanoyl-sn-glycerol 3-phosphate -> H2O + CDP-1,2-dioctadecanoylglycerol | cytosol_1 | 3.6.1.26 | - | -
rxn09210_c1: Phosphatidylserine syntase (n-C18:0)_c1 | L-Serine + CDP-1,2-dioctadecanoylglycerol -> 2 H+ + CMP + phosphatidylserine dioctadecanoyl | cytosol_1 | 2.7.8.8 | - | -
rxn09202_c1: Phosphatidylserine decarboxylase (n-C18:0)_c1 | 2 H+ + phosphatidylserine dioctadecanoyl -> CO2 + phosphatidylethanolamine dioctadecanoyl | cytosol_1 | 4.1.1.65 | - | -
rxn12224_c1: 2-octaprenyl-6-methoxyphenol hydroxylase_c1 | O2 + 2-Octaprenyl-6-methoxyphenol -> H2O + 2-Octaprenyl-6-methoxy-1,4-benzoquinone | cytosol_1 | - | - | -
rxn00137_c1: Adenosine 3',5'-bisphosphate 3'-phosphohydrolase_c1 | H2O + Adenosine 3-5-bisphosphate -> Phosphate + AMP | cytosol_1 | 3.1.3.7 | - | -
rxn13648_c1: nitrite Reductase (Menaquinole-8, periplasm) | 2 H+ + Nitrite + 3 Menaquinol 8 -> NH3 + 2 H2O + 3 Menaquinone 8 | cytosol_1 | - | - | -
rxn06672_c2: biotin-carboxyl-carrier-protein:carbon-dioxide ligase (ADP-forming)_c2 | ATP + H2CO3 + Holo-[carboxylase] -> Phosphate + H+ + ADP + Carboxybiotin-carboxyl-carrier protein | cytosol_2 | 6.3.4.14 | Ga0401165_392_2726_3247_gene | -
rxn04132_c2: rxn04132 | H2O + 5-Hydroxyisourate -> H+ + CO2 + (R)-Allantoin | cytosol_2 | - | - | -
rxn11544_c2: Hydrogenobyrinate<=>Hydrogenobyrinate a,c diamide_c2 | H2O + 2 ATP + 2 L-Glutamine + Hydrogenobyrinate -> PPi + H+ + 2 ADP + 2 L-Glutamate + Hydrogenobyrinate diamide | cytosol_2 | - | Ga0401164_101_4546_5841_gene or Ga0401164_195_1233_2174_gene | -
bio3 | 35.5403 H2O + 0.00280616 ACP + 40.1102 ATP + 0.00280616 CoA + 0.00280616 Fe2+ + 0.00280616 Mg + 0.219088 L-Glutamine + 0.219088 L-Glutamate + 0.00280616 fe3 + 0.00280616 GSH + 0.00280616 NAD + 0.00280616 Tetrahydrofolate + 0.00280616 K+ + 0.00280616 UDP-N-acetylglucosamine + 0.00280616 Riboflavin + 0.154519 L-Phenylalanine + 0.00280616 Pyridoxal phosphate + 0.0472019 L-Tryptophan + 0.00280616 Cu2+ + 0.200831 L-Asparagine + 0.0131984 dCTP + 0.00280616 Menaquinone 8 + 0.135407 GTP + 0.00280616 Co2+ + 0.00280616 5-Methyltetrahydrofolate + DNA replication + 0.0188459 TTP + RNA transcription + 0.0250106 core oligosaccharide lipid A + 0.00280616 S-Adenosyl-L-methionine + 0.00280616 Siroheme + 0.00280616 BIOT + 0.0250106 Peptidoglycan polymer (n subunits) + 0.211073 L-Threonine + 0.00280616 2-Demethylmenaquinone 8 + Protein biosynthesis + 0.200831 L-Aspartate + 0.00280616 Sulfate + 0.0188459 dATP + 0.00280616 Mn2+ + 0.00280616 Cl- + 0.00280616 Ubiquinone-8 + 0.179456 L-Serine + 0.00280616 FMN + 0.241799 L-Isoleucine + 0.00280616 FAD + 0.00280616 Putrescine + 0.0761465 L-Cysteine + 0.285438 L-Lysine + 0.352233 L-Valine + 0.184355 L-Proline + 0.00280616 Heme + 0.246697 L-Arginine + 0.0311453 Stearoylcardiolipin (B. subtilis) + 0.00280616 Spermidine + 0.00280616 NADP + 0.00280616 TPP + 0.00280616 Ca2+ + 0.127801 L-Methionine + 0.00280616 10-Formyltetrahydrofolate + 0.00280616 Calomide + 0.0792636 L-Histidine + 0.427934 L-Alanine + 0.50987 Glycine + 0.0250106 Bactoprenyl diphosphate + 0.375389 L-Leucine + 0.0311453 Phosphatidylglycerol dioctadecanoyl + 0.0131984 dGTP + 0.120677 L-Tyrosine + 0.00280616 Zn2+ + 0.0841036 CTP + 0.0311453 phosphatidylethanolamine dioctadecanoyl + 0.0908319 UTP -> 0.484607 PPi + 39.9972 Phosphate + 40 H+ + 40 ADP + 0.00280616 Dimethylbenzimidazole + 0.00280616 Cobinamide + 0.0250106 Peptidoglycan polymer (n-1 subunits) + 0.00280616 apo-ACP + Biomass | cytosol_2 | - | - | -
rxn10199_c2: Peptidoglycan subunit synthesis_c2 | Peptidoglycan polymer (n-1 subunits) + Undecaprenyl-diphospho-N-acetylmuramoyl--N-acetylglucosamine-L-ala-D-glu-meso-2-6-diaminopimeloyl-D-ala-D-ala -> Peptidoglycan polymer (n subunits) + Bactoprenyl diphosphate | cytosol_2 | - | - | -
rxn08549_c2: glycerol-3-phosphate acyltransferase (C16:0)_c2 | 2 H+ + Glycerol-3-phosphate + Palmitoyl-ACP -> ACP + 1-hexadecanoyl-sn-glycerol 3-phosphate | cytosol_2 | 2.3.1.15 | Ga0401165_183_2681_2911_gene or Ga0401165_521_2_118_gene or Ga0401165_105_100_378_gene or Ga0401165_285_2_250_gene | -
rxn08017_c2: acyl-[acyl-carrier-protein] synthetase  (n-C16:1)_c2 | ACP + ATP + hexadecenoate -> PPi + 2 H+ + AMP + Hexadecenoyl-ACP | cytosol_2 | 6.2.1.20 | Ga0401165_183_2681_2911_gene or Ga0401165_521_2_118_gene or Ga0401165_105_100_378_gene or Ga0401165_285_2_250_gene | -
rxn08020_c2: laurate-[acyl-carrier-protein] ligase_c2 | ACP + ATP + ddca -> PPi + H+ + AMP + Dodecanoyl-ACP | cytosol_2 | 6.2.1.20 | Ga0401165_183_2681_2911_gene or Ga0401165_521_2_118_gene or Ga0401165_105_100_378_gene or Ga0401165_285_2_250_gene | -
rxn08546_c2: glycerol-3-phosphate acyltransferase (C12:0)_c2 | Glycerol-3-phosphate + Dodecanoyl-ACP -> ACP + 1-dodecanoyl-sn-glycerol 3-phosphate | cytosol_2 | 2.3.1.15 | Ga0401165_183_2681_2911_gene or Ga0401165_521_2_118_gene or Ga0401165_105_100_378_gene or Ga0401165_285_2_250_gene | -
rxn08015_c2: acyl-[acyl-carrier-protein] synthetase  (n-C14:1)_c2 | ACP + ATP + tetradecenoate -> PPi + 2 H+ + AMP + Tetradecenoyl-ACP | cytosol_2 | 6.2.1.20 | Ga0401165_183_2681_2911_gene or Ga0401165_521_2_118_gene or Ga0401165_105_100_378_gene or Ga0401165_285_2_250_gene | -
rxn08548_c2: glycerol-3-phosphate acyltransferase (C14:1)_c2 | 2 H+ + Glycerol-3-phosphate + Tetradecenoyl-ACP -> ACP + 1-tetradec-7-enoyl-sn-glycerol 3-phosphate | cytosol_2 | 2.3.1.15 | Ga0401165_183_2681_2911_gene or Ga0401165_521_2_118_gene or Ga0401165_105_100_378_gene or Ga0401165_285_2_250_gene | -
rxn08014_c2: myristate-[acyl-carrier-protein] ligase_c2 | ACP + ATP + Myristic acid -> PPi + H+ + AMP + Myristoyl-ACP | cytosol_2 | 6.2.1.20 | - | -
rxn10100_c2: 3-hydroxy-myristoyl-ACP synthesis_c2 | Malonyl-acyl-carrierprotein- + Dodecanoyl-ACP + NADPH -> CO2 + ACP + HMA + NADP | cytosol_2 | - | - | -
rxn04133_c2: rxn04133 | H2O + 5-Hydroxyisourate -> H+ + CO2 + Allantoin | cytosol_2 | - | - | -
rxn23589_c2: RXN-13329 | NH3 + Glyoxalate -> H2O + Iminoglycine | cytosol_2 | - | - | -
rxn08502_c2: enterobactin Fe(III) binding (spontaneous) | fe3 + Enterobactin -> Fe-enterochlin | extracellular_0 | - | - | -
rxn04675_c2: menaquinone biosynthesis protein-related_c2 | H+ + 2-Oxoglutarate + Isochorismate -> CO2 + Pyruvate + SHCHC | cytosol_2 | 2.5.1.64, 4.1.1.71, 4.1.3.- | - | -
rxn05938_c2: pyruvate ferredoxin oxidoreductase_c2 | CoA + Pyruvate + Oxidizedferredoxin -> H+ + CO2 + Acetyl-CoA + Reducedferredoxin | cytosol_2 | 1.2.7.1 | - | -
rxn11196_c2: acetyl-CoA carboxylase carboxyl transferase subunit alpha_c2 | H2O + CO2 + ATP + Acetyl-CoA -> Phosphate + 2 H+ + ADP + Malonyl-CoA | cytosol_2 | - | - | -
rxn01151_c2: 3-deoxy-D-manno-octulosonate D-arabinose-lyase (pyruvate-forming)_c2 | Pyruvate + D-Arabinose -> KDO | cytosol_2 | 4.1.2.23 | - | -
rxn12008_c2: rxn12008 | Isopentenyldiphosphate + all-trans-Heptaprenyl diphosphate -> PPi + H+ + Farnesylfarnesylgeraniol | cytosol_2 | 2.5.1.- | - | -
rxn08708_c2: LPS heptose kinase I (LPS core synthesis)_c2 | ATP + heptosyl-heptosyl-kdo2-lipidA -> 4 H+ + ADP + phospho-heptosyl-heptosyl-kdo2-lipidA | cytosol_2 | - | - | -
rxn08712_c2: heptosyltransferase III (LPS core synthesis)_c2 | ADP-L-glycero-D-manno-heptose + phospho-heptosyl-heptosyl-kdo2-lipidA -> ADP + heptosyl-phospho-heptosyl-heptosyl-kdo2-lipidA | cytosol_2 | - | - | -
rxn08709_c2: LPS heptose kinase II (LPS core synthesis)_c2 | ATP + heptosyl-phospho-heptosyl-heptosyl-kdo2-lipidA -> H+ + ADP + phospho-heptosyl-phospho-heptosyl-heptosyl-kdo2-lipidA | cytosol_2 | - | - | -
rxn08954_c2: 3-deoxy-D-manno-octulosonic acid transferase III (LPS core biosynthesis)_c2 | CMP-KDO + phospho-heptosyl-phospho-heptosyl-heptosyl-kdo2-lipidA -> H+ + CMP + kdo-phospho-heptosyl-phospho-heptosyl-heptosyl-kdo2-lipidA | cytosol_2 | - | - | -
rxn09225_c2: rhamnosyltransferase I (LPS core biosynthesis)_c2 | 4 H+ + dTDP-rhamnose + kdo-phospho-heptosyl-phospho-heptosyl-heptosyl-kdo2-lipidA -> dTDP + inner core oligosaccharide lipid A | cytosol_2 | - | - | -
rxn08618_c2: glucosyltransferase I (LPS core synthesis)_c2 | UDP-glucose + inner core oligosaccharide lipid A -> 4 H+ + glucosyl-inner core oligosaccharide lipid A + UDP | cytosol_2 | - | - | -
rxn08583_c2: galactosyltransferase I (LPS core synthesis)_c2 | UDP-glucose + glucosyl-inner core oligosaccharide lipid A -> UDP + galactosyl-glucosyl-inner core oligosaccharide lipid A | cytosol_2 | - | - | -
rxn08619_c2: glucosyltransferase II (LPS core synthesis)_c2 | UDP-glucose + galactosyl-glucosyl-inner core oligosaccharide lipid A -> UDP + glucosyl-galactosyl-glucosyl-inner core oligosaccharide lipid A | cytosol_2 | - | - | -
rxn08620_c2: glucosyltransferase III (LPS core synthesis)_c2 | UDP-glucose + glucosyl-galactosyl-glucosyl-inner core oligosaccharide lipid A -> glucosyl-glucosyl-galactosyl-glucosyl-inner core oligosaccharide lipid A + UDP | cytosol_2 | - | - | -
rxn08713_c2: heptosyltransferase IV (LPS core synthesis)_c2 | ADP-L-glycero-D-manno-heptose + glucosyl-glucosyl-galactosyl-glucosyl-inner core oligosaccharide lipid A -> ADP + core oligosaccharide lipid A | cytosol_2 | - | - | -
rxn13648_c2: nitrite Reductase (Menaquinole-8, periplasm) | 2 H+ + Nitrite + 3 Menaquinol 8 -> 2 H2O + NH3 + 3 Menaquinone 8 | cytosol_2 | - | - | -
rxn02898_c2: O-Succinylbenzoyl-CoA 1,4-dihydroxy-2-naphthoate-lyase_c2 | Succinylbenzoyl-CoA -> CoA + 1-4-Dihydroxy-2-naphthoate | cytosol_2 | 4.1.3.36 | - | -
rxn12225_c2: 2-octaprenylphenol hydroxylase_c2 | O2 + 2 2-Octaprenylphenol -> 2 2-Octaprenyl-6-hydroxyphenol | cytosol_2 | - | - | -
rxn08299_c2: diacylglycerol kinase (n-C18:0)_c2 | ATP + 1,2-Diacyl-sn-glycerol dioctadecanoyl -> ADP + 1,2-dioctadecanoyl-sn-glycerol 3-phosphate | cytosol_2 | 2.7.1.107 | - | -
rxn08204_c2: CDP-Diacylglycerol pyrophostatase (n-C18:0)_c2 | H+ + CMP + 1,2-dioctadecanoyl-sn-glycerol 3-phosphate -> H2O + CDP-1,2-dioctadecanoylglycerol | cytosol_2 | 3.6.1.26 | - | -
rxn09210_c2: Phosphatidylserine syntase (n-C18:0)_c2 | L-Serine + CDP-1,2-dioctadecanoylglycerol -> 2 H+ + phosphatidylserine dioctadecanoyl + CMP | cytosol_2 | 2.7.8.8 | - | -
rxn09202_c2: Phosphatidylserine decarboxylase (n-C18:0)_c2 | 2 H+ + phosphatidylserine dioctadecanoyl -> CO2 + phosphatidylethanolamine dioctadecanoyl | cytosol_2 | 4.1.1.65 | - | -
rxn08224_c2: cardiolipin hydrolase (periplasm, n-C18:0) | Phosphatidylglycerol dioctadecanoyl + 1,2-dioctadecanoyl-sn-glycerol 3-phosphate -> H2O + cardiolipin tetraoctadecanoyl | cytosol_2 | - | - | -
rxn08231_c2: cardiolipin synthase (periplasmic, n-C18:0) | Glycerol + cardiolipin tetraoctadecanoyl -> 2 Phosphatidylglycerol dioctadecanoyl | cytosol_2 | - | - | -
rxn10336_c2: stearoyl-cardiolipin synthase_c2 | 2 Phosphatidylglycerol dioctadecanoyl -> Stearoylcardiolipin (B. subtilis) + Glycerol | cytosol_2 | - | - | -
rxn13141_c2: Glucosamine-6-phosphate deaminase_c2 | NH3 + D-fructose-6-phosphate -> H2O + D-Glucosamine1-phosphate | cytosol_2 | - | - | -
rxn13990_c2: ATP:N-acetyl-D-glucosamine 1-phosphotransferase_c2 | ATP + N-Acetyl-D-glucosamine -> H+ + ADP + N-Acetyl-D-glucosamine1-phosphate | cytosol_2 | 2.7.1.162 | - | -
rxn09341_c2: UDP-N-acetyl-D-glucosamine pyrophosphohydrolase (periplasm) | 2 H+ + UMP + N-Acetyl-D-glucosamine1-phosphate -> H2O + UDP-N-acetylglucosamine | cytosol_2 | 3.6.1.45 | - | -
rxn00137_c2: Adenosine 3',5'-bisphosphate 3'-phosphohydrolase_c2 | H2O + Adenosine 3-5-bisphosphate -> Phosphate + AMP | cytosol_2 | 3.1.3.7 | - | -
rxn10059_c2: NAD kinase (dCTP)_c2 | H+ + NADP + dCDP -> NAD + dCTP | cytosol_2 | 2.7.1.23 | - | -